Lysine Degradation (SMP0385317)

Organism: Nevskia ramosa DSM 11499
Category: Metabolite Pathway / Metabolic
Propagated by homology from SMP0000795

Description
Lysine is an essential amino acid used in protein synthesis. Lysine can be transported into the cell by probable cadaverine (also known as lysine antiporter). Once inside the cell, lysine is decarboxylated by lysine decarboxylase to cadaverine. Cadaverine can then exit the cell via the same type of transporter as lysine (probable cadaverine). Alternatively, lysine can be produced during lysine biosynthesis (from aspartic acid) inside the cell and used in the same pathway.